Glyoxylate and dicarboxylate metabolism in Streptococcus agalactiae BSU167
Subsystem of AGORA2 Streptococcus agalactiae BSU167, a genome-scale metabolic model of Streptococcus agalactiae BSU167, version 2.01. It holds 5 reactions and 6 genes.

1. Glycoaldehyde:CO2 ligase, EC 4.1.1.40
   CO2 + glycolaldehyde -> H+ + 3-hydroxypyruvate  (cytosol)
   Genes: QOR44_RS02390 or SAG0110_RS122425

2. hydroxypyruvate isomerase, EC 5.3.1.22
   3-hydroxypyruvate <-> 2-Hydroxy-3-oxopropanoate  (cytosol)
   Genes: WP_000686152.1 or lacA

3. Glyoxylate Oxidase
   glyoxylate + H2O + NAD+ -> 2 H+ + NADH + oxalate(2-)  (cytosol)
   Genes: WP_000323650.1

4. Glycolate dehydrogenase (NAD), EC 1.1.1.26
   glyoxylate + H+ + NADH -> glycolate + NAD+  (cytosol)
   Genes: (SAG0110_RS121155 and SAG0110_RS121155) or SAG0110_RS121155

5. Glycolate Dehydrogenase (NADP), EC 1.1.1.79
   glyoxylate + H+ + NADPH -> glycolate + NADP+  (cytosol)
   Genes: SAG0110_RS121155 and SAG0110_RS121155

Genes: QOR44_RS02390, SAG0110_RS122425, WP_000323650.1, SAG0110_RS121155, WP_000686152.1, lacA